One subsystem of AGORA2 Streptococcus oralis SK610, a genome-scale metabolic model of Streptococcus oralis SK610, version 2.01: 14 reactions and 16 genes.

- ATP + NAD+ => ADP + H+ + NADP+ in the cytosol. NAD Kinase (EC 2.7.1.23), encoded by HMPREF1115_RS05095.
- dTTP + NAD+ => dTDP + H+ + NADP+ in the cytosol. NAD kinase (dTTP) (EC 2.7.1.23), encoded by HMPREF1115_RS05095.
- ATP + H+ + NMN => NAD+ + Diphosphate in the cytosol. nicotinamide-nucleotide adenylyltransferase (EC 2.7.7.1, 2.7.7.18), encoded by HMPREF1115_RS04710 or HMPREF1115_RS11010.
- ADP + H+ + NMN => ATP + N-Ribosylnicotinamide in the cytosol. NMN phosphatase (EC 3.1.3.2), encoded by HMPREF1115_RS04710 or HMPREF1115_RS05320.
- phosphate + N-Ribosylnicotinamide <=> H+ + Nicotinamide + alpha-D-Ribose 1-phosphate in the cytosol. Purine-Nucleoside Phosphorylase (EC 2.4.2.-, 2.4.2.1), encoded by (HMPREF1115_RS07820 or HMPREF1115_RS07810) or HMPREF1115_RS07820 or (WP_000143363.1 or WP_000022076.1).
- H2O + Nicotinamide => Nicotinate + Ammonium in the cytosol. nicotinamidase (EC 3.5.1.19), encoded by HMPREF1115_RS08695.
- H+ + Nicotinate + 5-Phospho-alpha-D-ribose 1-diphosphate => Nicotinate D-ribonucleotide + Diphosphate in the cytosol. NAPRTase (EC 2.4.2.11), encoded by WP_002882742.1 or HMPREF1115_RS11255.
- ATP + H+ + Nicotinate D-ribonucleotide => Deamino-NAD+ + Diphosphate in the cytosol. Nicotinate-Nucleotide Adenylyltransferase (EC 2.7.7.1, 2.7.7.18), encoded by 1095741.3.1724.peg.
- ATP + Deamino-NAD+ + Ammonium => AMP + H+ + NAD+ + Diphosphate in the cytosol. NAD synthase (nh3) (EC 6.3.1.5, 6.3.5.1), encoded by 1095741.3.1771.peg.
- ATP + Deamino-NAD+ + L-glutamine + H2O => AMP + L-glutamate + H+ + NAD+ + Diphosphate in the cytosol. NAD Synthase (Glutamine-Hydrolysing) (EC 6.3.5.1), encoded by WP_001042269.1.
- 5,6-Dimethylbenzimidazole + Nicotinate D-ribonucleotide => N1-(5-Phospho-alpha-D-ribosyl)-5,6-dimethylbenzimidazole + H+ + Nicotinate in the cytosol. Nicotinate-nucleotide dimethylbenzimidazole phosphoribosyltransferase (EC 2.4.2.21), no gene assigned.
- H+ + Nicotinate + alpha-D-Ribose 1-phosphate <=> Nicotinate D-ribonucleoside + phosphate in the cytosol. nucleotide phosphatase (EC 2.4.2.1), encoded by (HMPREF1115_RS07810 or HMPREF1115_RS07820) or (WP_000143363.1 or WP_000022076.1).
- H2O + Nicotinate D-ribonucleotide => Nicotinate D-ribonucleoside + phosphate in the cytosol. Nicotinate D-Ribonucleotide Phosphohydrolase (EC 3.1.3.-, 3.1.3.5), encoded by HMPREF1115_RS04635.
- Hydrogen peroxide + H+ + NADH => 2 H2O + NAD+ in the cytosol. NADH peroxidase, encoded by HMPREF1115_RS10280 or HMPREF1115_RS10280.

Subsystem: NAD metabolism